Phenylalanine metabolism in Corynebacterium halotolerans YIM 70093 = DSM 44683
Subsystem of KBase model GCF_000341345.1, a genome-scale metabolic model of Corynebacterium halotolerans YIM 70093 = DSM 44683. It holds 3 reactions and 4 genes.
The model file names no subsystems; reactions are grouped by the subsystem or pathway that their identifiers have in BiGG, VMH, KEGG or MetaCyc, so a group may be only a fragment of its pathway.

1. 2-phenylacetamide amidohydrolase (rxn01843_c0), EC 3.5.1.4
   H2O + H+ + 2-Phenylacetamide <-> NH3 + PACT  (cytosol)
   Genes: A605_RS12900
   KEGG R02540

2. L-Phenylalanine:2-oxoglutarate aminotransferase (rxn00493_c0), EC 2.6.1.1, 2.6.1.5, 2.6.1.57
   2-Oxoglutarate + L-Phenylalanine <-> L-Glutamate + Phenylpyruvate  (cytosol)
   Genes: A605_RS09330 and A605_RS01380
   KEGG R00694

3. Phenylpyruvate:oxygen oxidoreductase (hydroxylating,decarboxylating) (rxn00999_c0), EC 1.13.11.27
   O2 + Phenylpyruvate -> CO2 + 2-Hydroxyphenylacetate  (cytosol)
   Genes: A605_RS13120
   KEGG R01372